pyridoxal 5'-phosphate salvage I in an organism or community that the file does not name
Subsystem of C_acetobutylicum (DriesClose/Validation-PaRMMoSaHN), a genome-scale metabolic model of an organism or community that the file does not name. It holds 3 reactions and 1 gene.

reaction | equation | compartment | EC | gene rule | PMID
rxn00124_c0: ATP:pyridoxal 5'-phosphotransferase | ATP + Pyridoxal → H+ + ADP + Pyridoxal phosphate | cytosol | 2.7.1.35 | BCPNCO_15800 | -
rxn01396_c0: ATP:pyridoxine 5'-phosphotransferase | ATP + Pyridoxol → H+ + ADP + Pyridoxine phosphate | cytosol | 2.7.1.35 | BCPNCO_15800 | -
rxn01807_c0: ATP:pyridoxal 5'-phosphotransferase | ATP + PM → H+ + ADP + Pyridoxamine phosphate | cytosol | 2.7.1.35 | BCPNCO_15800 | -